76123.5 (emmamglass/Bacterial_Pathogens_GENRE_Database): Lipoic acid metabolism
Organism: Hoylesella enoeca
4 reactions and 2 genes.
The model file names no subsystems; reactions are grouped by the subsystem or pathway that their identifiers have in BiGG, VMH, KEGG or MetaCyc, so a group may be only a fragment of its pathway.
The model names genes by KEGG entries, such as pgn:PGN_1131. These are probably homologs, not this organism's own genes.

- Lipoyl-ACP + Apoprotein <=> ACP + Protein N6-(lipoyl)lysine + H+ in the cytosol. lipoyl-[acp]:protein N6-lipoyltransferase (EC 2.3.1.181), encoded by pgn:PGN_1131.
- Octanoyl-ACP + Apoprotein <=> Protein N6-(octanoyl)lysine + H+ + ACP in the cytosol. octanoyl-[acp]:protein N6-octanoyltransferase (EC 2.3.1.181), encoded by pgn:PGN_1131.
- Lipoyl-AMP + Apoprotein <=> AMP + 2 H+ + Protein N6-(lipoyl)lysine in the cytosol. rxn07585 (EC 2.7.7.63), encoded by peo:AS203_07170.
- (R)-Lipoic acid + ATP => PPi + Lipoyl-AMP in the cytosol. ATP:lipoate adenylyltransferase (EC 2.7.7.63), encoded by peo:AS203_07170.